Fatty acid elongation in Pyramidobacter piscolens
Subsystem of 638849.22 (emmamglass/ProbioticsAndWomensHealth), a genome-scale metabolic model of Pyramidobacter piscolens. It holds 8 reactions and 2 genes.
The model file names no subsystems; reactions are grouped by the subsystem or pathway that their identifiers have in BiGG, VMH, KEGG or MetaCyc, so a group may be only a fragment of its pathway.
Gene identifiers with a prefix, such as dex:HWD60_13890, appear to be sequence matches in KEGG and can belong to other species.

1. Enoyl-Coa Hydratase (C8:0), EC 4.2.1.17, 4.2.1.74
   (S)-Hydroxyoctanoyl-CoA ⇌ (2E)-Octenoyl-CoA + H2O  (cytosol)
   Genes: dex:HWD60_13890

2. Enoyl-Coa Hydratase (C6:0), EC 4.2.1.-, 4.2.1.17, 4.2.1.74
   (S)-Hydroxyhexanoyl-CoA ⇌ (2E)-Hexenoyl-CoA + H2O  (cytosol)
   Genes: dex:HWD60_13890

3. Enoyl-Coa Hydratase (C14:0), EC 4.2.1.17, 4.2.1.74
   (S)-3-Hydroxytetradecanoyl-CoA ⇌ (2E)-Tetradecenoyl-CoA + H2O  (cytosol)
   Genes: dex:HWD60_13890

4. Enoyl-Coa Hydratase (C12:0), EC 4.2.1.17, 4.2.1.74
   (S)-3-Hydroxydodecanoyl-CoA ⇌ (2E)-Dodecenoyl-CoA + H2O  (cytosol)
   Genes: dex:HWD60_13890

5. Enoyl-Coa Hydratase (C10:0), EC 4.2.1.17, 4.2.1.74
   (S)-Hydroxydecanoyl-CoA ⇌ (2E)-Decenoyl-CoA + H2O  (cytosol)
   Genes: dex:HWD60_13890

6. (3S)-3-Hydroxyacyl-CoA hydro-lyase, EC 4.2.1.-, 4.2.1.134, 4.2.1.17
   (S)-3-Hydroxyacyl-CoA ⇌ trans-2-Enoyl-CoA + H2O  (cytosol)
   Genes: dex:HWD60_13890

7. Enoyl-Coa Hydratase (C16:0), EC 4.2.1.17, 4.2.1.74
   (S)-3-Hydroxyhexadecanoyl-CoA ⇌ (2E)-Hexadecenoyl-CoA + H2O  (cytosol)
   Genes: dex:HWD60_13890

8. Acetyl-Coa C-Acyltransferase, Putative / 3-Ketoacyl-Coa Thiolase, Putative, EC 2.3.1.16, 2.3.1.9
   Butyryl-CoA + Acetyl-CoA ⇌ 3-Oxohexanoyl-CoA + CoA  (cytosol)
   Genes: cpor:BED41_01560